# Valine, leucine and isoleucine biosynthesis - Brucella ceti TE10759-12
KEGG pathway bcet00290
Organism: Brucella ceti TE10759-12 (Prokaryotes > Bacteria > Alphaproteobacteria > Brucella)
Derived from the reference map by orthology, which does not show that the pathway is active here.
Only part of this genome's gene assignments is listed here.
Class: Metabolism > Amino acid metabolism

[Valine/isoleucine biosynthesis, pyruvate => valine / 2-oxobutanoate => isoleucine (module M00019, complete in this genome)]
1) Pyruvate => (S)-2-Acetolactate. (S)-2-Acetolactate + CO2 <=> 2 Pyruvate (R00226, EC 2.2.1.6). Catalysed by acetolactate synthase I/II/III large subunit: V910_100611, V910_200348; acetolactate synthase I/III small subunit: V910_100612.
2) (S)-2-Acetolactate <=> 3-Hydroxy-3-methyl-2-oxobutanoic acid (R05071, EC 1.1.1.86). Catalysed by ketol-acid reductoisomerase: V910_100619.
3) 3-Hydroxy-3-methyl-2-oxobutanoic acid <=> (R)-2,3-Dihydroxy-3-methylbutanoate. (R)-2,3-Dihydroxy-3-methylbutanoate + NADP+ <=> 3-Hydroxy-3-methyl-2-oxobutanoic acid + NADPH + H+ (R04440, EC 1.1.1.86). Catalysed by ketol-acid reductoisomerase: V910_100619.
Alternative to steps 2-3: (S)-2-Acetolactate => (R)-2,3-Dihydroxy-3-methylbutanoate. (R)-2,3-Dihydroxy-3-methylbutanoate + NADP+ <=> (S)-2-Acetolactate + NADPH + H+ (R04439, EC 1.1.1.86). Catalysed by ketol-acid reductoisomerase: V910_100619.
4) (R)-2,3-Dihydroxy-3-methylbutanoate => 3-Methyl-2-oxobutanoic acid. (R)-2,3-Dihydroxy-3-methylbutanoate <=> 3-Methyl-2-oxobutanoic acid + H2O (R04441, EC 4.2.1.9). Catalysed by dihydroxy-acid dehydratase: V910_101871.
5) 3-Methyl-2-oxobutanoic acid => L-Valine. L-Valine + 2-Oxoglutarate <=> 3-Methyl-2-oxobutanoic acid + L-Glutamate (R01214, EC 2.6.1.42). Catalysed by branched-chain amino acid aminotransferase: V910_200598.
6) New starting compound: 2-Oxobutanoate => (S)-2-Aceto-2-hydroxybutanoate. Pyruvate + 2-Oxobutanoate <=> (S)-2-Aceto-2-hydroxybutanoate + CO2 (R08648, EC 2.2.1.6). Catalysed by acetolactate synthase I/II/III large subunit: V910_100611, V910_200348; acetolactate synthase I/III small subunit: V910_100612.
7) (S)-2-Aceto-2-hydroxybutanoate <=> (R)-3-Hydroxy-3-methyl-2-oxopentanoate (R05069, EC 1.1.1.86). Catalysed by ketol-acid reductoisomerase: V910_100619.
8) (R)-3-Hydroxy-3-methyl-2-oxopentanoate <=> (R)-2,3-Dihydroxy-3-methylpentanoate. (R)-2,3-Dihydroxy-3-methylpentanoate + NADP+ <=> (R)-3-Hydroxy-3-methyl-2-oxopentanoate + NADPH + H+ (R05068, EC 1.1.1.86). Catalysed by ketol-acid reductoisomerase: V910_100619.
9) (R)-2,3-Dihydroxy-3-methylpentanoate => (S)-3-Methyl-2-oxopentanoic acid. (R)-2,3-Dihydroxy-3-methylpentanoate <=> (S)-3-Methyl-2-oxopentanoic acid + H2O (R05070, EC 4.2.1.9). Catalysed by dihydroxy-acid dehydratase: V910_101871.
10) (S)-3-Methyl-2-oxopentanoic acid => L-Isoleucine. L-Isoleucine + 2-Oxoglutarate <=> (S)-3-Methyl-2-oxopentanoic acid + L-Glutamate (R02199, EC 2.6.1.42). Catalysed by branched-chain amino acid aminotransferase: V910_200598.

[Leucine biosynthesis, 2-oxoisovalerate => 2-oxoisocaproate (module M00432, complete in this genome)]
1) 3-Methyl-2-oxobutanoic acid + Acetyl-CoA => alpha-Isopropylmalate. alpha-Isopropylmalate + CoA <=> Acetyl-CoA + 3-Methyl-2-oxobutanoic acid + H2O (R01213, EC 2.3.3.13). Catalysed by 2-isopropylmalate synthase: V910_100445, V910_101295.
2) alpha-Isopropylmalate <=> (2R,3S)-3-Isopropylmalate. alpha-Isopropylmalate <=> 2-Isopropylmaleate + H2O (R03968, EC 4.2.1.33). Catalysed by 3-isopropylmalate/(R)-2-methylmalate dehydratase large subunit: V910_100149; 3-isopropylmalate/(R)-2-methylmalate dehydratase small subunit: leuD (V910_200410). Then: (2R,3S)-3-Isopropylmalate <=> 2-Isopropylmaleate + H2O (R04001, EC 4.2.1.33). Catalysed by 3-isopropylmalate/(R)-2-methylmalate dehydratase large subunit: V910_100149; 3-isopropylmalate/(R)-2-methylmalate dehydratase small subunit: leuD.
3) (2R,3S)-3-Isopropylmalate => 4-Methyl-2-oxopentanoate. (2R,3S)-3-Isopropylmalate + NAD+ <=> (2S)-2-Isopropyl-3-oxosuccinate + NADH + H+ (R04426, EC 1.1.1.85). Catalysed by 3-isopropylmalate dehydrogenase: V910_200403. Then: 4-Methyl-2-oxopentanoate + CO2 <=> (2S)-2-Isopropyl-3-oxosuccinate (R01652). Non-enzymatic.

[Isoleucine biosynthesis, pyruvate => 2-oxobutanoate (module M00535, partly present)]
1) Pyruvate => (R)-2-Methylmalate. Reaction R07399.
2) (R)-2-Methylmalate => 2-Methylmaleate. (R)-2-Methylmalate <=> 2-Methylmaleate + H2O (R03896, EC 4.2.1.35). Catalysed by 3-isopropylmalate/(R)-2-methylmalate dehydratase large subunit: V910_100149; 3-isopropylmalate/(R)-2-methylmalate dehydratase small subunit: leuD.
3) 2-Methylmaleate => D-erythro-3-Methylmalate. 2-Methylmaleate + H2O <=> D-erythro-3-Methylmalate (R03898, EC 4.2.1.35). Catalysed by 3-isopropylmalate/(R)-2-methylmalate dehydratase large subunit: V910_100149; 3-isopropylmalate/(R)-2-methylmalate dehydratase small subunit: leuD.
4) D-erythro-3-Methylmalate => 2-Oxobutanoate. 2-Oxobutanoate + CO2 + NADH + H+ <=> D-erythro-3-Methylmalate + NAD+ (R00994, EC 1.1.1.85). Catalysed by 3-isopropylmalate dehydrogenase: V910_200403.

[Further reactions]
L-Threonine => 2-Oxobutanoate. L-Threonine <=> 2-Oxobutanoate + Ammonia (R00996, EC 4.3.1.19). Catalysed by threonine dehydratase: V910_100940.
L-Leucine <=> 4-Methyl-2-oxopentanoate. L-Leucine + 2-Oxoglutarate <=> 4-Methyl-2-oxopentanoate + L-Glutamate (R01090, EC 2.6.1.42). Catalysed by branched-chain amino acid aminotransferase: V910_200598.

[Modules complete in this genome]
Valine/isoleucine biosynthesis, pyruvate => valine / 2-oxobutanoate => isoleucine (M00019)
Isoleucine biosynthesis, threonine => 2-oxobutanoate => isoleucine (M00570)
Leucine biosynthesis, 2-oxoisovalerate => 2-oxoisocaproate (M00432)
